One subsystem of L_lactis_3A (DriesClose/Validation-PaRMMoSaHN), a genome-scale metabolic model of an organism or community that the file does not name: 13 reactions and 4 genes.

reaction | equation | compartment | EC | gene rule | PMID
quinone reductase | H+ + NADH + Menaquinone 7 => NAD + mql7 | cytosol | 7.1.1.2, 1.6.5.3 | EABAIN_00225 or EABAIN_01915 | -
NADH:ubiquinone oxidoreductase | H+ + NADH + Q => NAD + QH2 | cytosol | 7.1.1.2, 1.6.5.3 | EABAIN_01915 or EABAIN_04430 or EABAIN_04435 | -
NADH dehydrogenase (ubiquinone-8 & 3 protons) (periplasm) | 5 H+ [cytosol] + NADH [cytosol] + Ubiquinone-8 [cytosol] <=> NAD [cytosol] + 4 H+ [extracellular space] + Ubiquinol-8 [cytosol] | several | 7.1.1.2, 1.6.5.3 | EABAIN_01915 | -
dihydronicotinamide adenine dinucleotide-coenzyme Q reductase | H+ + NADH + Ubiquinone-8 => NAD + Ubiquinol-8 | cytosol | 7.1.1.2, 1.6.5.3 | EABAIN_01915 | -
Complex I dehydrogenase | H+ + NADH + Ubiquinone-6 => NAD + Ubiquinol-6 | cytosol | 7.1.1.2, 1.6.5.3 | EABAIN_01915 | -
NADH dehydrogenase (menaquinone-7 & 4 protons) | 5 H+ [cytosol] + NADH [cytosol] + Menaquinone 7 [cytosol] => NAD [cytosol] + 4 H+ [extracellular space] + mql7 [cytosol] | several | 7.1.1.2, 1.6.5.3 | EABAIN_01915 | -
NADH dehydrogenase (methylmenaquinone-7 & 4 protons) | 5 H+ [cytosol] + NADH [cytosol] + methylmenaquinone 7 [cytosol] <=> NAD [cytosol] + 4 H+ [extracellular space] + methymenaquinol 7 [cytosol] | several | 7.1.1.2, 1.6.5.3 | EABAIN_01915 | -
NADH dehydrogenase (menaquinone-8 & 0 protons) | H+ + NADH + Menaquinone 8 => NAD + Menaquinol 8 | cytosol | 7.1.1.2, 1.6.5.3 | EABAIN_01915 | -
NADH dehydrogenase (menaquinone-8 & 3 protons) (periplasm) | NAD [cytosol] + 3 H+ [extracellular space] + Menaquinol 8 [cytosol] => 4 H+ [cytosol] + NADH [cytosol] + Menaquinone 8 [cytosol] | several | 7.1.1.2, 1.6.5.3 | EABAIN_01915 | -
NADH dehydrogenase (menaquinone-8 & 2 protons) | 3 H+ [cytosol] + NADH [cytosol] + Menaquinone 8 [cytosol] => NAD [cytosol] + 2 H+ [extracellular space] + Menaquinol 8 [cytosol] | several | 7.1.1.2, 1.6.5.3 | EABAIN_01915 | -
NADH dehydrogenase (demethylmenaquinone-8 & 3 protons) (periplasm) | NAD [cytosol] + 3 H+ [extracellular space] + 2-Demethylmenaquinol 8 [cytosol] => 4 H+ [cytosol] + NADH [cytosol] + 2-Demethylmenaquinone 8 [cytosol] | several | 7.1.1.2, 1.6.5.3 | EABAIN_01915 | -
quinone reductase | H+ + NADH + 2-Demethylmenaquinone 8 => NAD + 2-Demethylmenaquinol 8 | cytosol | 7.1.1.2, 1.6.5.3 | EABAIN_00225 or EABAIN_01915 | -
NADH dehydrogenase (demethylmenaquinone-8 & 2.8 protons) | 3.8 H+ [cytosol] + NADH [cytosol] + 2-Demethylmenaquinone 8 [cytosol] => NAD [cytosol] + 2.8 H+ [extracellular space] + 2-Demethylmenaquinol 8 [cytosol] | several | 7.1.1.2, 1.6.5.3 | EABAIN_01915 | -

Genes: EABAIN_00225, EABAIN_01915, EABAIN_04430, EABAIN_04435

Subsystem: Fe(II) oxidation